Path2Models BMID000000142362: Carotenoid biosynthesis
Organism: Neisseria meningitidis serogroup B / serotype 15 (strain H44/76)
3 reactions and 1 gene.
The model assigns no subsystems; reactions are grouped by the KEGG pathway of their KEGG reaction, so a group may be only a fragment of its pathway. Arrows are two-way because the pipeline did not curate directions.

1. Geranylgeranyl-diphosphate:geranylgeranyl-diphosphate geranylgeranyltransferase (MNXR57020_i), EC 2.5.1.32, 2.5.1.99
   2 Geranylgeranyl diphosphate <=> diphosphate(3-) + (1R,2R,3R)-prephytoene diphosphate  (intracellular)
   Genes: NMBH4476_1040

2. prephytoene diphosphate:geranylgeranyl-diphosphate geranylgeranyltransferase (MNXR15602_i), EC 2.5.1.32
   diphosphate(3-) + 15-cis-phytoene <=> (1R,2R,3R)-prephytoene diphosphate  (intracellular)
   Genes: NMBH4476_1040

3. prephytoene diphosphate:geranylgeranyl-diphosphate geranylgeranyltransferase (MNXR8603_i), EC 2.5.1.32, 2.5.1.99
   diphosphate(3-) + all-trans-phytoene <=> (1R,2R,3R)-prephytoene diphosphate  (intracellular)
   Genes: NMBH4476_1040